One subsystem of SRR9205963.asm1 (Gibbons-Lab/2021_microbiome_course_data), a genome-scale metabolic model of an organism or community that the file does not name: 8 reactions and 12 genes.
The model file names no subsystems; reactions are grouped by the subsystem or pathway that their identifiers have in BiGG, VMH, KEGG or MetaCyc, so a group may be only a fragment of its pathway.

1. 1,3-propanediol dehydrogenase, EC 1.1.1.202
   3-Hydroxypropanal + H+ + Nicotinamide adenine dinucleotide - reduced <-> 1,3-Propanediol + Nicotinamide adenine dinucleotide  (cytosol)
   Genes: k141_36_27
   Rhea 23188, 23189; KEGG R03119; MetaNetX MNXR94691

2. Glycerol-3-phosphate dehydrogenase (FAD), EC 1.1.5.3, 1.1.99.5
   Flavin adenine dinucleotide oxidized + Glycerol 3-phosphate <-> Dihydroxyacetone phosphate + Flavin adenine dinucleotide reduced  (cytosol)
   Genes: k141_19_75
   Rhea 31283, 31284; KEGG R00848; MetaNetX MNXR99875

3. Isobutyryl-CoA mutase, EC 5.4.99.13
   Butanoyl-CoA <-> Isobutyryl-CoA  (cytosol)
   Genes: k141_28_29
   Rhea 13141, 13142; KEGG R01181; MetaNetX MNXR100777

4. Inositol 2-dehydrogenase, EC 1.1.1.18
   Myo-Inositol + Nicotinamide adenine dinucleotide -> 2-Inosose + H+ + Nicotinamide adenine dinucleotide - reduced  (cytosol)
   Genes: k141_61_150 or k141_61_152 or k141_63_147
   Rhea 16949, 16950; KEGG R01183; MetaNetX MNXR100842

5. 3-oxoacid CoA-transferase (Succinyl-CoA: acetoacetate), EC 2.8.3.5
   Acetoacetate + Succinyl-CoA <-> Acetoacetyl-CoA + Succinate  (cytosol)
   Genes: k141_53_4 or k141_74_40
   Rhea 25480, 25481; KEGG R00410; MetaNetX MNXR102148

6. Fumarate reductase / succinate dehydrogenase (irreversible) (periplasmic, membrane potential dissipating)
   2 H+ [periplasm] + Menaquinone 8 [cytosol] + Succinate [cytosol] -> Fumarate [cytosol] + 2 H+ [cytosol] + Menaquinol 8 [cytosol]
   Genes: k141_63_120 and k141_63_121 and k141_63_122
   MetaNetX MNXR99638

7. Pyruvate,phosphate dikinase., EC 2.7.9.1
   ATP + Phosphate + Pyruvate -> AMP + H+ + Phosphoenolpyruvate + Diphosphate  (cytosol)
   Genes: k141_8_2
   Rhea 10756, 10757; KEGG R00206; MetaNetX MNXR103107

8. Vinylacetyl-CoA Delta-isomerase, EC 5.3.3.3
   Vinylacetyl-CoA <-> Crotonoyl-CoA  (cytosol)
   Rhea 10572, 10573; KEGG R03031; MetaNetX MNXR105181

Genes: k141_36_27, k141_63_120, k141_63_121, k141_63_122, k141_19_75, k141_28_29, k141_61_150, k141_61_152, k141_63_147, k141_53_4, k141_74_40, k141_8_2

Subsystem: Central Metabolism